One subsystem of SRR9206247.asm1 (Gibbons-Lab/2021_microbiome_course_data), a genome-scale metabolic model of an organism or community that the file does not name: 222 reactions and 84 genes (part 2 of 2).
The model file names no subsystems; reactions are grouped by the subsystem or pathway that their identifiers have in BiGG, VMH, KEGG or MetaCyc, so a group may be only a fragment of its pathway.

- ATP [cytosol] + H2O [cytosol] + 1,2-didodecanoyl-sn-glycerol 3-phosphate [cytosol] => ADP [cytosol] + H+ [cytosol] + 1,2-didodecanoyl-sn-glycerol 3-phosphate [periplasm] + Phosphate [cytosol]. Phosphatidate transport via ABC system (n-C12:0, periplasm), encoded by k141_154_4.
- ATP [cytosol] + H2O [cytosol] + 1,2-ditetradecanoyl-sn-glycerol 3-phosphate [cytosol] => ADP [cytosol] + H+ [cytosol] + 1,2-ditetradecanoyl-sn-glycerol 3-phosphate [periplasm] + Phosphate [cytosol]. Phosphatidate transport via ABC system (n-C14:0, periplasm), encoded by k141_154_4.
- ATP [cytosol] + H2O [cytosol] + 1,2-ditetradec-7-enoyl-sn-glycerol 3-phosphate [cytosol] => ADP [cytosol] + H+ [cytosol] + 1,2-ditetradec-7-enoyl-sn-glycerol 3-phosphate [periplasm] + Phosphate [cytosol]. Phosphatidate transport via ABC system (n-C14:1, periplasm), encoded by k141_154_4.
- ATP [cytosol] + H2O [cytosol] + 1,2-dihexadecanoyl-sn-glycerol 3-phosphate [cytosol] => ADP [cytosol] + H+ [cytosol] + 1,2-dihexadecanoyl-sn-glycerol 3-phosphate [periplasm] + Phosphate [cytosol]. Phosphatidate transport via ABC system (n-C16:0, periplasm), encoded by k141_154_4.
- ATP [cytosol] + H2O [cytosol] + 1,2-dihexadec-9-enoyl-sn-glycerol 3-phosphate [cytosol] => ADP [cytosol] + H+ [cytosol] + 1,2-dihexadec-9-enoyl-sn-glycerol 3-phosphate [periplasm] + Phosphate [cytosol]. Phosphatidate transport via ABC system (n-C16:1, periplasm), encoded by k141_154_4.
- ATP [cytosol] + H2O [cytosol] + 1,2-dioctadecanoyl-sn-glycerol 3-phosphate [cytosol] => ADP [cytosol] + H+ [cytosol] + 1,2-dioctadecanoyl-sn-glycerol 3-phosphate [periplasm] + Phosphate [cytosol]. Phosphatidate transport via ABC system (n-C18:0, periplasm), encoded by k141_154_4.
- ATP [cytosol] + H2O [cytosol] + 1,2-dioctadec-11-enoyl-sn-glycerol 3-phosphate [cytosol] => ADP [cytosol] + H+ [cytosol] + 1,2-dioctadec-11-enoyl-sn-glycerol 3-phosphate [periplasm] + Phosphate [cytosol]. Phosphatidate transport via ABC system (n-C18:1, periplasm), encoded by k141_154_4.
- ATP [cytosol] + H2O [cytosol] + Phosphatidylethanolamine (didodecanoyl, n-C12:0) [cytosol] => ADP [cytosol] + H+ [cytosol] + Phosphatidylethanolamine (didodecanoyl, n-C12:0) [periplasm] + Phosphate [cytosol]. Phosphatidylethanolamine transport via ABC system (n-C12:0, periplasm), encoded by k141_154_4.
- ATP [cytosol] + H2O [cytosol] + Phosphatidylethanolamine (ditetradecanoyl, n-C14:0) [cytosol] => ADP [cytosol] + H+ [cytosol] + Phosphatidylethanolamine (ditetradecanoyl, n-C14:0) [periplasm] + Phosphate [cytosol]. Phosphatidylethanolamine transport via ABC system (n-C14:0, periplasm), encoded by k141_154_4.
- ATP [cytosol] + H2O [cytosol] + Phosphatidylethanolamine (ditetradec-7-enoyl, n-C14:1) [cytosol] => ADP [cytosol] + H+ [cytosol] + Phosphatidylethanolamine (ditetradec-7-enoyl, n-C14:1) [periplasm] + Phosphate [cytosol]. Phosphatidylethanolamine transport via ABC system (n-C14:1, periplasm), encoded by k141_154_4.
- ATP [cytosol] + H2O [cytosol] + Phosphatidylethanolamine (dihexadec-9enoyl, n-C16:1) [cytosol] => ADP [cytosol] + H+ [cytosol] + Phosphatidylethanolamine (dihexadec-9enoyl, n-C16:1) [periplasm] + Phosphate [cytosol]. Phosphatidylethanolamine transport via ABC system (n-C16:1, periplasm), encoded by k141_154_4.
- ATP [cytosol] + H2O [cytosol] + Phosphatidylethanolamine (dioctadecanoyl, n-C18:0) [cytosol] => ADP [cytosol] + H+ [cytosol] + Phosphatidylethanolamine (dioctadecanoyl, n-C18:0) [periplasm] + Phosphate [cytosol]. Phosphatidylethanolamine transport via ABC system (n-C18:0, periplasm), encoded by k141_154_4.
- ATP [cytosol] + H2O [cytosol] + Phosphatidylethanolamine (dioctadec-11-enoyl, n-C18:1) [cytosol] => ADP [cytosol] + H+ [cytosol] + Phosphatidylethanolamine (dioctadec-11-enoyl, n-C18:1) [periplasm] + Phosphate [cytosol]. Phosphatidylethanolamine transport via ABC system (n-C18:1, periplasm), encoded by k141_154_4.
- ATP [cytosol] + H2O [cytosol] + Phosphatidylglycerol (didodecanoyl, n-C12:0) [cytosol] => ADP [cytosol] + H+ [cytosol] + Phosphatidylglycerol (didodecanoyl, n-C12:0) [periplasm] + Phosphate [cytosol]. Phosphatidylglycerol transport via ABC system (n-C12:0, periplasm), encoded by k141_154_4.
- ATP [cytosol] + H2O [cytosol] + Phosphatidylglycerol (ditetradecanoyl, n-C14:0) [cytosol] => ADP [cytosol] + H+ [cytosol] + Phosphatidylglycerol (ditetradecanoyl, n-C14:0) [periplasm] + Phosphate [cytosol]. Phosphatidylglycerol transport via ABC system (n-C14:0, periplasm), encoded by k141_154_4.
- ATP [cytosol] + H2O [cytosol] + Phosphatidylglycerol (ditetradec-7-enoyl, n-C14:1) [cytosol] => ADP [cytosol] + H+ [cytosol] + Phosphatidylglycerol (ditetradec-7-enoyl, n-C14:1) [periplasm] + Phosphate [cytosol]. Phosphatidylglycerol transport via ABC system (n-C14:1, periplasm), encoded by k141_154_4.
- ATP [cytosol] + H2O [cytosol] + Phosphatidylglycerol (dihexadecanoyl, n-C16:0) [cytosol] => ADP [cytosol] + H+ [cytosol] + Phosphatidylglycerol (dihexadecanoyl, n-C16:0) [periplasm] + Phosphate [cytosol]. Phosphatidylglycerol transport via ABC system (n-C16:0, periplasm), encoded by k141_154_4.
- ATP [cytosol] + H2O [cytosol] + Phosphatidylglycerol (dihexadec-9-enoyl, n-C16:1) [cytosol] => ADP [cytosol] + H+ [cytosol] + Phosphatidylglycerol (dihexadec-9-enoyl, n-C16:1) [periplasm] + Phosphate [cytosol]. Phosphatidylglycerol transport via ABC system (n-C16:1, periplasm), encoded by k141_154_4.
- ATP [cytosol] + H2O [cytosol] + Phosphatidylglycerol (dioctadecanoyl, n-C18:0) [cytosol] => ADP [cytosol] + H+ [cytosol] + Phosphatidylglycerol (dioctadecanoyl, n-C18:0) [periplasm] + Phosphate [cytosol]. Phosphatidylglycerol transport via ABC system (n-C18:0, periplasm), encoded by k141_154_4.
- ATP [cytosol] + H2O [cytosol] + Phosphatidylglycerol (dioctadec-11-enoyl, n-C18:1) [cytosol] => ADP [cytosol] + H+ [cytosol] + Phosphatidylglycerol (dioctadec-11-enoyl, n-C18:1) [periplasm] + Phosphate [cytosol]. Phosphatidylglycerol transport via ABC system (n-C18:1, periplasm), encoded by k141_154_4.
- ATP [cytosol] + H2O [cytosol] + Phosphatidylglycerophosphate (didodecanoyl, n-C12:0) [cytosol] => ADP [cytosol] + H+ [cytosol] + Phosphatidylglycerophosphate (didodecanoyl, n-C12:0) [periplasm] + Phosphate [cytosol]. Phosphatidylglycerophosphate transport via ABC system (n-C12:0, periplasm), encoded by k141_154_4.
- ATP [cytosol] + H2O [cytosol] + Phosphatidylglycerophosphate (ditetradecanoyl, n-C14:0) [cytosol] => ADP [cytosol] + H+ [cytosol] + Phosphatidylglycerophosphate (ditetradecanoyl, n-C14:0) [periplasm] + Phosphate [cytosol]. Phosphatidylglycerophosphate transport via ABC system (n-C14:0, periplasm), encoded by k141_154_4.
- ATP [cytosol] + H2O [cytosol] + Phosphatidylglycerophosphate (ditetradec-7-enoyl, n-C14:1) [cytosol] => ADP [cytosol] + H+ [cytosol] + Phosphatidylglycerophosphate (ditetradec-7-enoyl, n-C14:1) [periplasm] + Phosphate [cytosol]. Phosphatidylglycerophosphate transport via ABC system (n-C14:1, periplasm), encoded by k141_154_4.
- ATP [cytosol] + H2O [cytosol] + Phosphatidylglycerophosphate (dihexadecanoyl, n-C16:0) [cytosol] => ADP [cytosol] + H+ [cytosol] + Phosphatidylglycerophosphate (dihexadecanoyl, n-C16:0) [periplasm] + Phosphate [cytosol]. Phosphatidylglycerophosphate transport via ABC system (n-C16:0, periplasm), encoded by k141_154_4.
- ATP [cytosol] + H2O [cytosol] + Phosphatidylglycerophosphate (dihexadec-9-enoyl, n-C16:1) [cytosol] => ADP [cytosol] + H+ [cytosol] + Phosphatidylglycerophosphate (dihexadec-9-enoyl, n-C16:1) [periplasm] + Phosphate [cytosol]. Phosphatidylglycerophosphate transport via ABC system (n-C16:1, periplasm), encoded by k141_154_4.
- ATP [cytosol] + H2O [cytosol] + Phosphatidylglycerophosphate (dioctadecanoyl, n-C18:0) [cytosol] => ADP [cytosol] + H+ [cytosol] + Phosphatidylglycerophosphate (dioctadecanoyl, n-C18:0) [periplasm] + Phosphate [cytosol]. Phosphatidylglycerophosphate transport via ABC system (n-C18:0, periplasm), encoded by k141_154_4.
- ATP [cytosol] + H2O [cytosol] + Phosphatidylglycerophosphate (dioctadec-11-enoyl, n-C18:1) [cytosol] => ADP [cytosol] + H+ [cytosol] + Phosphatidylglycerophosphate (dioctadec-11-enoyl, n-C18:1) [periplasm] + Phosphate [cytosol]. Phosphatidylglycerophosphate transport via ABC system (n-C18:1, periplasm), encoded by k141_154_4.
- 3 Sodium [periplasm] + Phosphate [periplasm] => 3 Sodium [cytosol] + Phosphate [cytosol]. Phosphate transport in via three Na+ symporter (periplasm), encoded by k141_32_43.
- H2O [cytosol] + Diphosphate [cytosol] => H+ [periplasm] + 2 Phosphate [cytosol]. Inorganic diphosphatase (one proton translocation) (periplasm) (EC 3.6.1.1), encoded by k141_154_35.
- ATP [cytosol] + H2O [cytosol] + L-Prolinylglycine [periplasm] => ADP [cytosol] + H+ [cytosol] + Phosphate [cytosol] + L-Prolinylglycine [cytosol]. L-Prolinylglycine (Pro-Gly) transport via ABC system (periplasm), encoded by k141_46_7.
- ATP [cytosol] + H2O [cytosol] + L-Proline [periplasm] => ADP [cytosol] + H+ [cytosol] + Phosphate [cytosol] + L-Proline [cytosol]. L-proline transport via ABC system (periplasm), encoded by k141_141_9 or k141_18_12 or k141_32_17 or (k141_141_8 and k141_141_9).
- ATP [cytosol] + H2O [cytosol] + Putrescine [periplasm] => ADP [cytosol] + H+ [cytosol] + Phosphate [cytosol] + Putrescine [cytosol]. Putrescine transport via ABC system (periplasm) (EC 3.6.3.31), encoded by k141_22_11 or k141_22_13 or (k141_111_157 and k141_22_13) or (k141_22_11 and k141_22_12) or (k141_22_11 and k141_22_13) or (k141_111_157 and k141_22_12 and k141_22_13) or (k141_154_28 and k141_22_12 and k141_22_13) or (k141_22_11 and k141_22_12 and k141_22_13).
- P-methyltoluene [periplasm] => P-methyltoluene [cytosol]. P methyltoluene passive diffusion, no gene assigned.
- 3 Hydroxypentanoic acid [periplasm] <=> 3 Hydroxypentanoic acid [cytosol]. R 3 Hydroxy acid transport diffusion C50   periplasm, no gene assigned.
- 3 hydroxyheptanoic acid [periplasm] <=> 3 hydroxyheptanoic acid [cytosol]. R 3 Hydroxy acid transport diffusion C70   periplasm, no gene assigned.
- 3 Hydroxy 10 phenyldecanoic acid [periplasm] <=> 3 Hydroxy 10 phenyldecanoic acid [cytosol]. R 3 Hydroxyphenyl acid transport diffusion C100   periplasm, no gene assigned.
- 3 Hydroxy 5 phenylpentanoic acic [periplasm] <=> 3 Hydroxy 5 phenylpentanoic acic [cytosol]. R 3 Hydroxyphenyl acid transport diffusion C50   periplasm, no gene assigned.
- 3 Hydroxy 6 phenylhexanoic acid [periplasm] <=> 3 Hydroxy 6 phenylhexanoic acid [cytosol]. R 3 Hydroxyphenyl acid transport diffusion C60   periplasm, no gene assigned.
- 3 Hydroxy 7 phenylheptanoic acid [periplasm] <=> 3 Hydroxy 7 phenylheptanoic acid [cytosol]. R 3 Hydroxyphenyl acid transport diffusion C70   periplasm, no gene assigned.
- 3 Hydroxy 8 phenyloctanoic acid [periplasm] <=> 3 Hydroxy 8 phenyloctanoic acid [cytosol]. R 3 Hydroxyphenyl acid transport diffusion C80   periplasm, no gene assigned.
- 3 Hydroxy 9 phenylnonanoic acid [periplasm] <=> 3 Hydroxy 9 phenylnonanoic acid [cytosol]. R 3 Hydroxyphenyl acid transport diffusion C90   periplasm, no gene assigned.
- ATP [cytosol] + H2O [cytosol] + D-Ribose [periplasm] => ADP [cytosol] + H+ [cytosol] + Phosphate [cytosol] + D-Ribose [cytosol]. D-ribose transport via ABC system (periplasm) (EC 3.6.3.17), encoded by k141_40_25 or k141_97_29.
- H+ [periplasm] + L-Rhamnose [periplasm] => H+ [cytosol] + L-Rhamnose [cytosol]. L-rhamnose transport via proton symport (periplasm), encoded by k141_117_204.
- ATP [cytosol] + H2O [cytosol] + Salmochelin-S4 [cytosol] => ADP [cytosol] + H+ [cytosol] + Phosphate [cytosol] + Salmochelin-S4 [periplasm]. Salmochelin S4 transport via ABC system periplasm, encoded by k141_154_4.
- ATP [cytosol] + H2O [cytosol] + Sulfite [periplasm] => ADP [cytosol] + H+ [cytosol] + Phosphate [cytosol] + Sulfite [cytosol]. Sulfite transport via ABC system (periplasm), encoded by k141_111_157 or k141_26_27.
- Sodium [periplasm] + Sulfate [periplasm] => Sodium [cytosol] + Sulfate [cytosol]. Sulfate transport via sodium symport, encoded by k141_107_54.
- Phosphoenolpyruvate [cytosol] + Sucrose [periplasm] => Pyruvate [cytosol] + Sucrose 6-phosphate [cytosol]. Sucrose transport via PEP:Pyr  (periplasm), encoded by k141_49_16.
- 3 H+ [periplasm] + D-tartrate [periplasm] => 3 H+ [cytosol] + D-tartrate [cytosol]. D-tartrate transport via proton symport (3 H) (periplasm), encoded by k141_112_19.
- H+ [periplasm] + Thymidine [periplasm] => H+ [cytosol] + Thymidine [cytosol]. Thymidine transport in via proton symport (periplasm), encoded by k141_28_67.
- ATP [cytosol] + H2O [cytosol] + L-Threonine [periplasm] => ADP [cytosol] + H+ [cytosol] + Phosphate [cytosol] + L-Threonine [cytosol]. L-threonine transport via ABC system (periplasm), encoded by k141_26_29 or (k141_26_29 and k141_40_25).
- 2 4 6 Trinitrotoluene [periplasm] => 2 4 6 Trinitrotoluene [cytosol]. Trinitrotoluene transport via diffusion  periplasm to cytosol  irreversible, no gene assigned.
- Toluene [periplasm] => Toluene [cytosol]. Toluene transport via diffusion, no gene assigned.
- Phosphoenolpyruvate [cytosol] + Trehalose [periplasm] => Pyruvate [cytosol] + Alpha,alpha'-Trehalose 6-phosphate [cytosol]. Trehalose transport via PEP:Pyr PTS (periplasm) (EC 2.7.1.69), encoded by k141_49_16.
- H+ [periplasm] + Tetracycline [periplasm] => H+ [cytosol] + Tetracycline [cytosol]. Tetracycline transport, no gene assigned.
- H+ [periplasm] + Uracil [periplasm] => H+ [cytosol] + Uracil [cytosol]. Uracil transport in via proton symport (periplasm), encoded by k141_105_50 or k141_135_4.
- Urea [periplasm] <=> Urea [cytosol]. Urea transport via facilitate diffusion (periplasm), encoded by k141_165_141 or k141_179_1.
- H+ [periplasm] + Uridine [periplasm] => H+ [cytosol] + Uridine [cytosol]. Uridine transport in via proton symport (periplasm), encoded by k141_28_67.
- ATP [cytosol] + H2O [cytosol] + L-Valine [periplasm] => ADP [cytosol] + H+ [cytosol] + Phosphate [cytosol] + L-Valine [cytosol]. L-valine transport via ABC system (periplasm), encoded by k141_159_43 or k141_26_29 or k141_32_17 or (k141_18_12 and k141_26_29) or (k141_26_29 and k141_40_25).
- H+ [periplasm] + Xanthine [periplasm] => H+ [cytosol] + Xanthine [cytosol]. Xanthine transport in via proton symport (periplasm), encoded by k141_105_50 or k141_135_4.
- Xanthine [periplasm] <=> Xanthine [cytosol]. Xanthine reversible transport (periplasm), no gene assigned.
- H+ [periplasm] + Xanthosine [periplasm] => H+ [cytosol] + Xanthosine [cytosol]. Xanthosine transport via proton symport (periplasm), encoded by k141_28_67.
- H+ [periplasm] + D-Xylose [periplasm] => H+ [cytosol] + D-Xylose [cytosol]. D-xylose transport in via proton symport (periplasm), encoded by k141_130_133 or k141_159_39 or k141_175_28.
- ATP [cytosol] + H2O [cytosol] + (2R,4S)-2-methyl-2,3,3,4-tetrahydroxytetrahydrofuran [periplasm] => ADP [cytosol] + H+ [cytosol] + (2R,4S)-2-methyl-2,3,3,4-tetrahydroxytetrahydrofuran [cytosol] + Phosphate [cytosol]. Autoinducer-2 ABC transporter, encoded by k141_40_25.
- (2R,4S)-2-methyl-2,3,3,4-tetrahydroxytetrahydrofuran [cytosol] => (2R,4S)-2-methyl-2,3,3,4-tetrahydroxytetrahydrofuran [periplasm]. Quorum signal AI-2 exporter, no gene assigned.
- L-Arabinose [periplasm] + ATP [cytosol] + H2O [cytosol] => ADP [cytosol] + L-Arabinose [cytosol] + H+ [cytosol] + Phosphate [cytosol]. L-arabinose transport via ABC system (periplasm) (EC 3.6.3.17), encoded by k141_23_8.
- L-Arabinose [cytosol] + H+ [periplasm] => L-Arabinose [periplasm] + H+ [cytosol]. L-arabinose transport via proton antiport (periplasm), encoded by k141_95_22.
- L-Arabinose [periplasm] + H+ [periplasm] => L-Arabinose [cytosol] + H+ [cytosol]. L-arabinose transport via proton symport (periplasm), encoded by k141_130_133.
- Arsenate [periplasm] + H+ [periplasm] => Arsenate [cytosol] + H+ [cytosol]. Arsenate reversible transport via symport (periplasm), encoded by k141_157_35.
- Arsenate [cytosol] + Sodium [periplasm] => Arsenate [periplasm] + Sodium [cytosol]. Arsenate transporter via sodium antiport (periplasm), no gene assigned.
- Cadmium [cytosol] + H+ [periplasm] + Potassium [periplasm] => Cadmium [periplasm] + H+ [cytosol] + Potassium [cytosol]. Cadmium (Cd+2) transport out via proton antiport (periplasm), encoded by k141_182_23 or (k141_44_4 and k141_97_27).
- Potassium [cytosol] + Ammonium [periplasm] => Potassium [periplasm] + Ammonium [cytosol]. Ammonium transport out via K+ antiport (periplasm), encoded by k141_107_61.
- Co2+ [cytosol] + H+ [periplasm] + Potassium [periplasm] => Co2+ [periplasm] + H+ [cytosol] + Potassium [cytosol]. Cobalt transport out via proton antiporter (periplasm), encoded by k141_182_23 or (k141_44_4 and k141_97_27).
- Fe2+ [cytosol] + H+ [periplasm] + Potassium [periplasm] => Fe2+ [periplasm] + H+ [cytosol] + Potassium [cytosol]. Iron(II) transport out via antiport (periplasm), encoded by k141_182_23 or (k141_44_4 and k141_97_27).
- Fe2+ [periplasm] + GTP [cytosol] + H2O [cytosol] => Fe2+ [cytosol] + GDP [cytosol] + H+ [cytosol] + Phosphate [cytosol]. Iron (II) transport via ABC system (GTP) (periplasm), encoded by k141_111_226.
- ATP [cytosol] + H2O [cytosol] + Potassium [periplasm] => ADP [cytosol] + H+ [periplasm] + Potassium [cytosol] + Phosphate [cytosol]. H+/K+ gastric/non-gastric P-ATPase and ABC ATPase (periplasm) (EC 3.6.3.10, 3.6.3.12), encoded by k141_12_3 and k141_12_4 and k141_12_5.
- H+ [periplasm] + Potassium [periplasm] + Nickel [cytosol] => H+ [cytosol] + Potassium [cytosol] + Nickel [periplasm]. Nickel transport out via antiport (periplasm), encoded by k141_182_23 or (k141_44_4 and k141_97_27).
- H+ [periplasm] + Potassium [periplasm] + Zinc [cytosol] => H+ [cytosol] + Potassium [cytosol] + Zinc [periplasm]. Zinc transport out via antiport (periplasm), encoded by k141_182_23 or (k141_44_4 and k141_97_27).
- ATP [cytosol] + D-Carnitine [periplasm] + H2O [cytosol] => ADP [cytosol] + D-Carnitine [cytosol] + H+ [cytosol] + Phosphate [cytosol]. D-carnitine transport via ABC system (periplasm), encoded by k141_141_8 and k141_141_9.
- D-Carnitine [cytosol] + L-Carnitine [periplasm] => D-Carnitine [periplasm] + L-Carnitine [cytosol]. L-carnitine/D-carnitine antiporter (periplasm), no gene assigned.
- ATP [cytosol] + Chromate [periplasm] + H2O [cytosol] => ADP [cytosol] + Chromate [cytosol] + H+ [cytosol] + Phosphate [cytosol]. Chromate transport via ABC system (periplasm), encoded by k141_111_157 or k141_26_27.
- Chromate [cytosol] + H+ [periplasm] => Chromate [periplasm] + H+ [cytosol]. Chromate transport out via proton antiport (cytoplasm to periplasm), encoded by k141_31_7 and k141_96_26.
- ATP [cytosol] + L-Cysteine [cytosol] + H2O [cytosol] => ADP [cytosol] + L-Cysteine [periplasm] + H+ [cytosol] + Phosphate [cytosol]. L-cysteine export via ABC system (cytoplasm to periplasm) (EC 3.6.3.21), encoded by k141_107_22 or k141_131_11.
- ATP [cytosol] + L-Cysteine [periplasm] + H2O [cytosol] => ADP [cytosol] + L-Cysteine [cytosol] + H+ [cytosol] + Phosphate [cytosol]. L-cysteine uptake via ABC system (periplasm) (EC 3.6.3.21), encoded by k141_154_28.
- D Arabinose [periplasm] + H+ [periplasm] => D Arabinose [cytosol] + H+ [cytosol]. D-arabinose transport via proton symport (periplasm), encoded by k141_130_133.
- D Arabinose [cytosol] + H+ [periplasm] => D Arabinose [periplasm] + H+ [cytosol]. D-arabinose transport via proton antiport (periplasm), encoded by k141_95_22.
- ATP [cytosol] + Glycine betaine [periplasm] + H2O [cytosol] => ADP [cytosol] + Glycine betaine [cytosol] + H+ [cytosol] + Phosphate [cytosol]. Glycine betaine transport via ABC system (periplasm), encoded by k141_141_9 or (k141_141_8 and k141_141_9) or (k141_141_7 and k141_141_8 and k141_141_9).
- Glycine betaine [cytosol] + H+ [periplasm] => Glycine betaine [periplasm] + H+ [cytosol]. Glycine betaine transport via proton antiport (periplasm), no gene assigned.
- Glycine [periplasm] + Sodium [periplasm] => Glycine [cytosol] + Sodium [cytosol]. Glycine transport in via sodium symport (periplasm), encoded by k141_105_47.
- Glycine [cytosol] <=> Glycine [periplasm]. Glycine transport via facillitated diffusion, encoded by k141_179_1.
- Guanosine [periplasm] + H+ [periplasm] => Guanosine [cytosol] + H+ [cytosol]. Guanosine transport in via proton symport (periplasm), encoded by k141_28_67.
- Guanosine [cytosol] + H+ [periplasm] => Guanosine [periplasm] + H+ [cytosol]. Guanosine transport out via proton antiport (periplasm), encoded by k141_181_57.
- H+ [periplasm] + Inosine [periplasm] => H+ [cytosol] + Inosine [cytosol]. Inosine transport in via proton symport (periplasm), encoded by k141_28_67.
- H+ [periplasm] + Inosine [cytosol] => H+ [cytosol] + Inosine [periplasm]. Inosine transport out via proton antiport (perisplasm), encoded by k141_181_57.
- ATP [cytosol] + H2O [cytosol] + L-Lysine [periplasm] => ADP [cytosol] + H+ [cytosol] + L-Lysine [cytosol] + Phosphate [cytosol]. L-lysine transport via ABC system (periplasm) (EC 3.6.3.21), encoded by k141_26_27.
- H+ [periplasm] + L-Lysine [cytosol] => H+ [cytosol] + L-Lysine [periplasm]. L-lysine transport out via proton antiport (cytoplasm to periplasm), encoded by k141_166_24.
- H+ [periplasm] + Melibiose [periplasm] => H+ [cytosol] + Melibiose [cytosol]. Melibiose transport in via symport (periplasm), encoded by k141_159_39.
- H+ [periplasm] + Melibiose [cytosol] => H+ [cytosol] + Melibiose [periplasm]. Melibiose transport in via antiport (periplasm), encoded by k141_95_22.
- Manganese [cytosol] => Manganese [periplasm]. Manganese transport in via permease (no H+), encoded by k141_71_30.
- H+ [periplasm] + Manganese [periplasm] => H+ [cytosol] + Manganese [cytosol]. Manganese (Mn+2) transport in via proton symport (periplasm), encoded by k141_164_25 or k141_191_7.
- ATP [cytosol] + H2O [cytosol] + Protoheme [periplasm] => ADP [cytosol] + H+ [cytosol] + Protoheme [cytosol] + Phosphate [cytosol]. Protoheme transport via ABC system  periplasm to cytosol, encoded by k141_174_47 and k141_75_104.
- ATP [cytosol] + H2O [cytosol] + Protoheme [cytosol] => ADP [cytosol] + H+ [cytosol] + Protoheme [periplasm] + Phosphate [cytosol]. Protoheme transport via ABC system (periplasm) (EC 3.6.3.41), encoded by k141_159_43.
- ATP [cytosol] + H2O [cytosol] + Spermidine [periplasm] => ADP [cytosol] + H+ [cytosol] + Phosphate [cytosol] + Spermidine [cytosol]. Spermidine transport via ABC system (periplasm) (EC 3.6.3.31), encoded by k141_22_11 or (k141_22_11 and k141_22_12) or (k141_22_11 and k141_22_12 and k141_22_13).
- H+ [periplasm] + Spermidine [cytosol] => H+ [cytosol] + Spermidine [periplasm]. Spermidine transport out via proton antiport (periplasm), no gene assigned.

Subsystem: Transport, Inner Membrane